reductive TCA cycle I in an organism or community that the file does not name
Subsystem of GCA_001729785.1 (dienerlab/2026_strain_course), a genome-scale metabolic model of an organism or community that the file does not name. It holds 27 reactions and 17 genes.

1. (S)-malate:NAD+ oxidoreductase (rxn00248_c0), EC 1.1.1.37
   NAD + L-Malate ⇌ H+ + NADH + Oxaloacetate  (cytosol)
   Genes: CP017183_1_3853
   KEGG R00342; MetaNetX MNXR101439

2. (S)-malate hydro-lyase (fumarate-forming) (rxn00799_c0), EC 4.2.1.2
   L-Malate ⇌ H2O + Fumarate  (cytosol)
   Genes: CP017183_1_1931 or CP017183_1_1932 or CP017183_1_2730 or CP017183_1_3565 or CP017183_1_362
   KEGG R01082; MetaNetX MNXR99705

3. fumarate reductase (rxn08527_c0), EC 1.3.5.1
   Fumarate + Menaquinol 8 → Succinate + Menaquinone 8  (cytosol)
   Genes: (CP017183_1_1236 or CP017183_1_3208 or CP017183_1_382 or CP017183_1_383) and CP017183_1_380 and CP017183_1_381

4. Succinate:CoA ligase (ADP-forming) (rxn00285_c0), EC 6.2.1.5
   ATP + CoA + Succinate ⇌ Phosphate + ADP + Succinyl-CoA  (cytosol)
   Genes: CP017183_1_1240 and CP017183_1_1241
   KEGG R00405; MetaNetX MNXR104635

5. fumarate reductase complex (i.e. FRD, involved in anaerobic respiration, repressed in aerobic respiration) (rxn09272_c0), EC 1.3.5.1
   Succinate + Ubiquinone-8 → Fumarate + Ubiquinol-8  (cytosol)
   Genes: (CP017183_1_1236 or CP017183_1_3208 or CP017183_1_382 or CP017183_1_383) and CP017183_1_380 and CP017183_1_381

6. fumarate reductase (rxn08528_c0), EC 1.3.5.1
   Fumarate + 2-Demethylmenaquinol 8 → Succinate + 2-Demethylmenaquinone 8  (cytosol)
   Genes: (CP017183_1_1236 or CP017183_1_3208 or CP017183_1_382 or CP017183_1_383) and CP017183_1_380 and CP017183_1_381

7. Succinic dehydrogenase (rxn09417_c0), EC 1.3.5.1
   Succinate + Ubiquinone-6 → Fumarate + Ubiquinol-6  (cytosol)
   Genes: (CP017183_1_1236 or CP017183_1_3208 or CP017183_1_382 or CP017183_1_383) and CP017183_1_380 and CP017183_1_381

8. fumarate reductase (rxn10619_c0), EC 1.3.5.1
   Fumarate + Menaquinol6 → Succinate + Menaquinone6  (cytosol)
   Genes: (CP017183_1_1236 or CP017183_1_3208 or CP017183_1_382 or CP017183_1_383) and CP017183_1_380 and CP017183_1_381

9. succinate dehydrogenase (menaquinol 7:0 proton) (rxn13706_c0), EC 1.3.5.1
   Fumarate [cytosol] + mql7 [extracellular space] ⇌ Succinate [cytosol] + Menaquinone 7 [extracellular space]
   Genes: (CP017183_1_1236 or CP017183_1_3208 or CP017183_1_382 or CP017183_1_383) and CP017183_1_380 and CP017183_1_381

10. succinate dehydrogenase (methylmenaquinol 7: 0proton) (rxn13707_c0), EC 1.3.5.1
   Fumarate [cytosol] + methymenaquinol 7 [extracellular space] → Succinate [cytosol] + methylmenaquinone 7 [extracellular space]
   Genes: (CP017183_1_1236 or CP017183_1_3208 or CP017183_1_382 or CP017183_1_383) and CP017183_1_380 and CP017183_1_381

11. citrate hydroxymutase (rxn00973_c0), EC 4.2.1.3
   Citrate ⇌ Isocitrate  (cytosol)
   Genes: CP017183_1_2385 or CP017183_1_733
   KEGG R01324; MetaNetX MNXR95384

12. Isocitrate:NADP+ oxidoreductase (decarboxylating) (rxn00198_c0), EC 1.1.1.42
   NADP + Isocitrate → CO2 + NADPH + 2-Oxoglutarate  (cytosol)
   Genes: CP017183_1_1629
   KEGG R00267; MetaNetX MNXR100781

13. Isocitrate:NADP+ oxidoreductase (decarboxylating) (rxn01387_c0), EC 1.1.1.42
   NADP + Isocitrate ⇌ H+ + NADPH + Oxalosuccinate  (cytosol)
   Genes: CP017183_1_1629
   KEGG R01899; MetaNetX MNXR105340

14. oxalosuccinate carboxy-lyase (2-oxoglutarate-forming) (rxn00199_c0), EC 1.1.1.42
   H+ + Oxalosuccinate → CO2 + 2-Oxoglutarate  (cytosol)
   Genes: CP017183_1_1629
   KEGG R00268; MetaNetX MNXR105305

15. Isocitrate:NADP+ oxidoreductase (rxn15278_c0), EC 1.1.1.42
   NADP + D-threo-Isocitric acid ⇌ H+ + NADPH + Oxalosuccinate  (cytosol)
   Genes: CP017183_1_1629

16. Isocitrate:NADP+ oxidoreductase (rxn15279_c0), EC 1.1.1.42
   NADP + D-erythro-Isocitric acid ⇌ H+ + NADPH + Oxalosuccinate  (cytosol)
   Genes: CP017183_1_1629

17. isocitrate hydro-lyase (cis-aconitate-forming) (rxn01388_c0), EC 4.2.1.3
   Isocitrate ⇌ H2O + cis-Aconitate  (cytosol)
   Genes: CP017183_1_2385 or CP017183_1_733
   KEGG R01900; MetaNetX MNXR95387

18. citrate hydro-lyase (cis-aconitate-forming) (rxn00974_c0), EC 4.2.1.3
   Citrate ⇌ H2O + cis-Aconitate  (cytosol)
   Genes: CP017183_1_2385 or CP017183_1_733
   KEGG R01325; MetaNetX MNXR95386

19. isocitrate hydro-lyase (cis-aconitate-forming) (rxn15280_c0), EC 4.2.1.3
   D-threo-Isocitric acid ⇌ H2O + cis-Aconitate  (cytosol)
   Genes: CP017183_1_2385 or CP017183_1_733

20. isocitrate hydro-lyase (cis-aconitate-forming) (rxn15281_c0), EC 4.2.1.3
   D-erythro-Isocitric acid ⇌ H2O + cis-Aconitate  (cytosol)
   Genes: CP017183_1_2385 or CP017183_1_733

21. Itaconate:CoA ligase (ADP-forming) (rxn01731_c0), EC 6.2.1.5
   H+ + ATP + CoA + Itaconate ⇌ Phosphate + ADP + Itaconyl-CoA  (cytosol)
   Genes: CP017183_1_1240 and CP017183_1_1241
   KEGG R02404; MetaNetX MNXR100884

22. 3-(3,5-Diiodo-4-hydroxyphenyl)lactate:NAD+ oxidoreductase (rxn02459_c0), EC 1.1.1.37
   NAD + 3-(3,5-Diiodo-4-hydroxyphenyl)lactate ⇌ H+ + NADH + 3,5-Diiodo-4-hydroxyphenylpyruvate  (cytosol)
   Genes: CP017183_1_3853
   KEGG R03431; MetaNetX MNXR108165

23. pyruvate ferredoxin oxidoreductase (rxn05938_c0), EC 1.2.7.1
   H+ + CO2 + Acetyl-CoA + 2 Reducedferredoxin ⇌ Pyruvate + CoA + 2 Oxidizedferredoxin  (cytosol)

24. citrate hydroxymutase (rxn15171_c0), EC 4.2.1.3
   Citrate ⇌ D-threo-Isocitric acid  (cytosol)
   Genes: CP017183_1_2385 or CP017183_1_733

25. Isocitrate:NADP+ oxidoreductase (decarboxylating) (rxn15022_c0), EC 1.1.1.42
   NADP + D-threo-Isocitric acid → CO2 + NADPH + 2-Oxoglutarate  (cytosol)
   Genes: CP017183_1_1629

26. citrate hydroxymutase (rxn15172_c0), EC 4.2.1.3
   Citrate ⇌ D-erythro-Isocitric acid  (cytosol)
   Genes: CP017183_1_2385 or CP017183_1_733

27. Isocitrate:NADP+ oxidoreductase (decarboxylating) (rxn15023_c0), EC 1.1.1.42
   NADP + D-erythro-Isocitric acid → CO2 + NADPH + 2-Oxoglutarate  (cytosol)
   Genes: CP017183_1_1629